Pseudomonas putida KT2440 (jmcamza/biotech-strains-gems): Glycolysis / Gluconeogenesis
Organism: Pseudomonas putida KT2440
20 reactions and 26 genes.
The model file names no subsystems; reactions are grouped by the subsystem or pathway that their identifiers have in BiGG, VMH, KEGG or MetaCyc, so a group may be only a fragment of its pathway.

1. Alcohol dehydrogenase (ethanol, NADP), EC 1.1.1.1, 1.1.1.184, 1.1.1.2
   Ethanol + NADP+ <=> Acetaldehyde + H+ + NADPH  (cytosol)
   Genes: NP_744574.1 or NP_746100.1

2. Enolase, EC 4.2.1.11
   D-Glycerate 2-phosphate <=> H2O + Phosphoenolpyruvate  (cytosol)
   Genes: NP_743769.1

3. Pyruvate kinase, EC 2.7.1.40
   ADP + H+ + Phosphoenolpyruvate => ATP + Pyruvate  (cytosol)
   Genes: NP_743521.1 or NP_745446.3 or NP_746417.1

4. Pyruvate dehydrogenase, EC 2.3.1.12
   CoA + NAD+ + Pyruvate => Acetyl-CoA + CO2 + NADH  (cytosol)
   Genes: (NP_742505.1 and NP_742506.1 and NP_746304.1) or (NP_742505.1 and NP_742506.1 and NP_747467.1)

5. Pyruvate-ferredoxin oxidoreductase, EC 1.2.7.1, 1.2.7.11
   CoA + Pyruvate + 2 Oxidized ferredoxin => Acetyl-CoA + CO2 + H+ + 2 Reduced ferredoxin  (cytosol)

6. Phosphoenolpyruvate synthase, EC 2.7.9.2
   ATP + H2O + Pyruvate => AMP + 2 H+ + Phosphoenolpyruvate + Phosphate  (cytosol)
   Genes: NP_744232.1

7. Fructose-bisphosphate aldolase, EC 4.1.2.13
   D-Fructose 1,6-bisphosphate <=> Dihydroxyacetone phosphate + Glyceraldehyde 3-phosphate  (cytosol)
   Genes: NP_747063.1

8. Triose-phosphate isomerase, EC 5.3.1.1
   Dihydroxyacetone phosphate <=> Glyceraldehyde 3-phosphate  (cytosol)
   Genes: NP_746823.1

9. Glyceraldehyde-3-phosphate dehydrogenase, EC 1.2.1.59
   Glyceraldehyde 3-phosphate + NAD+ + Phosphate <=> 3-Phospho-D-glyceroyl phosphate + H+ + NADH  (cytosol)
   Genes: NP_743170.1 or NP_744298.1

10. Phosphoglycerate kinase, EC 2.7.2.3
   3-Phospho-D-glycerate + ATP <=> 3-Phospho-D-glyceroyl phosphate + ADP  (cytosol)
   Genes: NP_747066.1

11. Fructose-bisphosphatase, EC 3.1.3.11
   D-Fructose 1,6-bisphosphate + H2O => D-Fructose 6-phosphate + Phosphate  (cytosol)
   Genes: NP_747141.1

12. Glucose-6-phosphate isomerase, EC 5.3.1.9
   D-Glucose 6-phosphate <=> D-Fructose 6-phosphate  (cytosol)
   Genes: NP_743963.1

13. Hexokinase (D-glucose:ATP), EC 2.7.1.2
   ATP + D-Glucose => ADP + D-Glucose 6-phosphate + H+  (cytosol)
   Genes: NP_743172.1

14. Phosphoglycerate mutase, EC 5.4.2.12
   D-Glycerate 2-phosphate <=> 3-Phospho-D-glycerate  (cytosol)
   Genes: NP_744204.1 or NP_744392.1 or NP_747157.1

15. 1,4-alpha-glucan branching enzyme (glycogen -> bglycogen), EC 2.4.1.18
   Glycogen => Branching glycogen  (cytosol)
   Genes: NP_746184.1

16. Glycogen phosphorylase, EC 2.4.1.1
   Branching glycogen + Phosphate => D-Glucose 1-phosphate  (cytosol)
   Genes: NP_747142.1

17. Glucose-1-phosphate adenylyltransferase, EC 2.7.7.27
   ATP + D-Glucose 1-phosphate + H+ => ADPglucose + Diphosphate  (cytosol)

18. Glycogen synthase (ADPGlc), EC 2.4.1.21
   ADPglucose => ADP + Glycogen + H+  (cytosol)
   Genes: NP_746176.1

19. Glycogen phosphorylase
   Glycogen + Phosphate => D-Glucose 1-phosphate  (cytosol)
   Genes: NP_746184.1 or NP_747142.1

20. Glycogen debranching enzyme (bglycogen -> glycogen), EC 2.4.1.18
   Branching glycogen => Glycogen  (cytosol)
   Genes: NP_746181.1

Genes: NP_744574.1, NP_746100.1, NP_743769.1, NP_747063.1, NP_747141.1, NP_743170.1, NP_744298.1, NP_746184.1, NP_747142.1, NP_746176.1, NP_746181.1, NP_743172.1, NP_742505.1, NP_742506.1, NP_746304.1, NP_747467.1, NP_743963.1, NP_747066.1, NP_744204.1, NP_744392.1, NP_747157.1, NP_744232.1, NP_743521.1, NP_745446.3, NP_746417.1, NP_746823.1